Nucleotides and nucleic acids in an organism or community that the file does not name
Subsystem of ML_bin_13_pep (JianfengLiu1/Biohydrogen_GEMs_iMeta), a genome-scale metabolic model of an organism or community that the file does not name. It holds 5 reactions and 3 genes.
The model file names no subsystems; reactions are grouped by the subsystem or pathway that their identifiers have in BiGG, VMH, KEGG or MetaCyc, so a group may be only a fragment of its pathway.

1. 3  nucleotidase  3  AMP (3NUCLE1), EC 3.1.3.6
   3 AMP + H2O <-> Adenosine + Phosphate  (cytosol)
   Genes: ML_bin_13_GM000307

2. 3  nucleotidase  3  UMP (3NUCLE2), EC 3.1.3.6
   3 UMP + H2O <-> Phosphate + Uridine  (cytosol)
   Genes: ML_bin_13_GM000307

3. 3  nucleotidase  3  cMP (3NUCLE3), EC 3.1.3.6
   3 CMP + H2O <-> Cytidine + Phosphate  (cytosol)
   Genes: ML_bin_13_GM000307

4. 3  nucleotidase  guanosine 3  phosphate (3NUCLE4), EC 3.1.3.6
   Guanosine 3 phosphate + H2O <-> Guanosine + Phosphate  (cytosol)
   Genes: ML_bin_13_GM000307

5. Phosphoribosylformylglycinamidine synthase (PRFGS_1), EC 6.3.5.3
   ATP + N2-Formyl-N1-(5-phospho-D-ribosyl)glycinamide + L-Glutamine + H2O -> ADP + 2-(Formamido)-N1-(5-phospho-D-ribosyl)acetamidine + L-Glutamate + 2 H+ + Phosphate  (cytosol)
   Genes: ML_bin_13_GM001969 or (ML_bin_13_GM001969 and ML_bin_13_GM001970)